EMBL GEMs Sinorhizobium fredii HH103: Transport, Inner Membrane (part 2 of 2)
Organism: Sinorhizobium fredii HH103
151 reactions and 157 genes.
The model file names no subsystems; reactions are grouped by the subsystem or pathway that their identifiers have in BiGG, VMH, KEGG or MetaCyc, so a group may be only a fragment of its pathway.

reaction | equation | compartment | EC | gene rule | PMID
NO3abcpp: Nitrate transport via ABC system (periplasm) | ATP [cytosol] + H2O [cytosol] + Nitrate [periplasm] -> ADP [cytosol] + H+ [cytosol] + Nitrate [cytosol] + Phosphate [cytosol] | several | 3.6.3.26 | WP_014331721.1 and WP_080589698.1 | -
NO3t2pp: Nitrate transport in via proton symport (periplasm) | H+ [periplasm] + Nitrate [periplasm] -> H+ [cytosol] + Nitrate [cytosol] | several | - | WP_014331614.1 | -
OAAt2_2pp: Oxaloacetate transport via proton symport 2 H  periplasm | 2 H+ [periplasm] + Oxaloacetate [periplasm] -> 2 H+ [cytosol] + Oxaloacetate [cytosol] | several | - | WP_014331162.1 | -
OROTt2_2pp: Orotate transport via proton symport (2 H) (periplasm) | 2 H+ [periplasm] + Orotate [periplasm] -> 2 H+ [cytosol] + Orotate [cytosol] | several | - | WP_014331162.1 | -
OXFOt4pp: Oxalate:Formate antiporter (periplasm) | Formate [cytosol] + Oxalate [periplasm] <-> Oxalate [cytosol] + Formate [periplasm] | several | - | - | -
PA120abcpp: Phosphatidate transport via ABC system (n-C12:0, periplasm) | ATP [cytosol] + H2O [cytosol] + 1,2-didodecanoyl-sn-glycerol 3-phosphate [cytosol] -> ADP [cytosol] + H+ [cytosol] + Phosphate [cytosol] + 1,2-didodecanoyl-sn-glycerol 3-phosphate [periplasm] | several | - | WP_014328286.1 or WP_014330526.1 or WP_014332423.1 | -
PA140abcpp: Phosphatidate transport via ABC system (n-C14:0, periplasm) | ATP [cytosol] + H2O [cytosol] + 1,2-ditetradecanoyl-sn-glycerol 3-phosphate [cytosol] -> ADP [cytosol] + H+ [cytosol] + Phosphate [cytosol] + 1,2-ditetradecanoyl-sn-glycerol 3-phosphate [periplasm] | several | - | WP_014328286.1 or WP_014330526.1 or WP_014332423.1 | -
PA141abcpp: Phosphatidate transport via ABC system (n-C14:1, periplasm) | ATP [cytosol] + H2O [cytosol] + 1,2-ditetradec-7-enoyl-sn-glycerol 3-phosphate [cytosol] -> ADP [cytosol] + H+ [cytosol] + Phosphate [cytosol] + 1,2-ditetradec-7-enoyl-sn-glycerol 3-phosphate [periplasm] | several | - | WP_014328286.1 or WP_014330526.1 or WP_014332423.1 | -
PA160abcpp: Phosphatidate transport via ABC system (n-C16:0, periplasm) | ATP [cytosol] + H2O [cytosol] + 1,2-dihexadecanoyl-sn-glycerol 3-phosphate [cytosol] -> ADP [cytosol] + H+ [cytosol] + Phosphate [cytosol] + 1,2-dihexadecanoyl-sn-glycerol 3-phosphate [periplasm] | several | - | WP_014328286.1 or WP_014330526.1 or WP_014332423.1 | -
PA161abcpp: Phosphatidate transport via ABC system (n-C16:1, periplasm) | ATP [cytosol] + H2O [cytosol] + 1,2-dihexadec-9-enoyl-sn-glycerol 3-phosphate [cytosol] -> ADP [cytosol] + H+ [cytosol] + Phosphate [cytosol] + 1,2-dihexadec-9-enoyl-sn-glycerol 3-phosphate [periplasm] | several | - | WP_014328286.1 or WP_014330526.1 or WP_014332423.1 | -
PA180abcpp: Phosphatidate transport via ABC system (n-C18:0, periplasm) | ATP [cytosol] + H2O [cytosol] + 1,2-dioctadecanoyl-sn-glycerol 3-phosphate [cytosol] -> ADP [cytosol] + H+ [cytosol] + Phosphate [cytosol] + 1,2-dioctadecanoyl-sn-glycerol 3-phosphate [periplasm] | several | - | WP_014328286.1 or WP_014330526.1 or WP_014332423.1 | -
PA181abcpp: Phosphatidate transport via ABC system (n-C18:1, periplasm) | ATP [cytosol] + H2O [cytosol] + 1,2-dioctadec-11-enoyl-sn-glycerol 3-phosphate [cytosol] -> ADP [cytosol] + H+ [cytosol] + Phosphate [cytosol] + 1,2-dioctadec-11-enoyl-sn-glycerol 3-phosphate [periplasm] | several | - | WP_014328286.1 or WP_014330526.1 or WP_014332423.1 | -
PACt3: Phenylacetic acid transport via sodium symport MSF | Sodium [periplasm] + Phenylacetic acid [periplasm] <-> Sodium [cytosol] + Phenylacetic acid [cytosol] | several | - | - | -
PE120abcpp: Phosphatidylethanolamine transport via ABC system (n-C12:0, periplasm) | ATP [cytosol] + H2O [cytosol] + Phosphatidylethanolamine (didodecanoyl, n-C12:0) [cytosol] -> ADP [cytosol] + H+ [cytosol] + Phosphate [cytosol] + Phosphatidylethanolamine (didodecanoyl, n-C12:0) [periplasm] | several | - | WP_014328286.1 or WP_014330526.1 or WP_014332423.1 | -
PE140abcpp: Phosphatidylethanolamine transport via ABC system (n-C14:0, periplasm) | ATP [cytosol] + H2O [cytosol] + Phosphatidylethanolamine (ditetradecanoyl, n-C14:0) [cytosol] -> ADP [cytosol] + H+ [cytosol] + Phosphate [cytosol] + Phosphatidylethanolamine (ditetradecanoyl, n-C14:0) [periplasm] | several | - | WP_014328286.1 or WP_014330526.1 or WP_014332423.1 | -
PE141abcpp: Phosphatidylethanolamine transport via ABC system (n-C14:1, periplasm) | ATP [cytosol] + H2O [cytosol] + Phosphatidylethanolamine (ditetradec-7-enoyl, n-C14:1) [cytosol] -> ADP [cytosol] + H+ [cytosol] + Phosphate [cytosol] + Phosphatidylethanolamine (ditetradec-7-enoyl, n-C14:1) [periplasm] | several | - | WP_014328286.1 or WP_014330526.1 or WP_014332423.1 | -
PE160abcpp: Phosphatidylethanolamine transport via ABC system (n-C16:0, periplasm) | ATP [cytosol] + H2O [cytosol] + Phosphatidylethanolamine (dihexadecanoyl, n-C16:0) [cytosol] -> ADP [cytosol] + H+ [cytosol] + Phosphate [cytosol] + Phosphatidylethanolamine (dihexadecanoyl, n-C16:0) [periplasm] | several | - | WP_014328286.1 or WP_014330526.1 or WP_014332423.1 | -
PE161abcpp: Phosphatidylethanolamine transport via ABC system (n-C16:1, periplasm) | ATP [cytosol] + H2O [cytosol] + Phosphatidylethanolamine (dihexadec-9enoyl, n-C16:1) [cytosol] -> ADP [cytosol] + H+ [cytosol] + Phosphate [cytosol] + Phosphatidylethanolamine (dihexadec-9enoyl, n-C16:1) [periplasm] | several | - | WP_014328286.1 or WP_014330526.1 or WP_014332423.1 | -
PE180abcpp: Phosphatidylethanolamine transport via ABC system (n-C18:0, periplasm) | ATP [cytosol] + H2O [cytosol] + Phosphatidylethanolamine (dioctadecanoyl, n-C18:0) [cytosol] -> ADP [cytosol] + H+ [cytosol] + Phosphate [cytosol] + Phosphatidylethanolamine (dioctadecanoyl, n-C18:0) [periplasm] | several | - | WP_014328286.1 or WP_014330526.1 or WP_014332423.1 | -
PE181abcpp: Phosphatidylethanolamine transport via ABC system (n-C18:1, periplasm) | ATP [cytosol] + H2O [cytosol] + Phosphatidylethanolamine (dioctadec-11-enoyl, n-C18:1) [cytosol] -> ADP [cytosol] + H+ [cytosol] + Phosphate [cytosol] + Phosphatidylethanolamine (dioctadec-11-enoyl, n-C18:1) [periplasm] | several | - | WP_014328286.1 or WP_014330526.1 or WP_014332423.1 | -
PG120abcpp: Phosphatidylglycerol transport via ABC system (n-C12:0, periplasm) | ATP [cytosol] + H2O [cytosol] + Phosphatidylglycerol (didodecanoyl, n-C12:0) [cytosol] -> ADP [cytosol] + H+ [cytosol] + Phosphate [cytosol] + Phosphatidylglycerol (didodecanoyl, n-C12:0) [periplasm] | several | - | WP_014328286.1 or WP_014330526.1 or WP_014332423.1 | -
PG140abcpp: Phosphatidylglycerol transport via ABC system (n-C14:0, periplasm) | ATP [cytosol] + H2O [cytosol] + Phosphatidylglycerol (ditetradecanoyl, n-C14:0) [cytosol] -> ADP [cytosol] + H+ [cytosol] + Phosphate [cytosol] + Phosphatidylglycerol (ditetradecanoyl, n-C14:0) [periplasm] | several | - | WP_014328286.1 or WP_014330526.1 or WP_014332423.1 | -
PG141abcpp: Phosphatidylglycerol transport via ABC system (n-C14:1, periplasm) | ATP [cytosol] + H2O [cytosol] + Phosphatidylglycerol (ditetradec-7-enoyl, n-C14:1) [cytosol] -> ADP [cytosol] + H+ [cytosol] + Phosphate [cytosol] + Phosphatidylglycerol (ditetradec-7-enoyl, n-C14:1) [periplasm] | several | - | WP_014328286.1 or WP_014330526.1 or WP_014332423.1 | -
PG160abcpp: Phosphatidylglycerol transport via ABC system (n-C16:0, periplasm) | ATP [cytosol] + H2O [cytosol] + Phosphatidylglycerol (dihexadecanoyl, n-C16:0) [cytosol] -> ADP [cytosol] + H+ [cytosol] + Phosphate [cytosol] + Phosphatidylglycerol (dihexadecanoyl, n-C16:0) [periplasm] | several | - | WP_014328286.1 or WP_014330526.1 or WP_014332423.1 | -
PG161abcpp: Phosphatidylglycerol transport via ABC system (n-C16:1, periplasm) | ATP [cytosol] + H2O [cytosol] + Phosphatidylglycerol (dihexadec-9-enoyl, n-C16:1) [cytosol] -> ADP [cytosol] + H+ [cytosol] + Phosphate [cytosol] + Phosphatidylglycerol (dihexadec-9-enoyl, n-C16:1) [periplasm] | several | - | WP_014328286.1 or WP_014330526.1 or WP_014332423.1 | -
PG180abcpp: Phosphatidylglycerol transport via ABC system (n-C18:0, periplasm) | ATP [cytosol] + H2O [cytosol] + Phosphatidylglycerol (dioctadecanoyl, n-C18:0) [cytosol] -> ADP [cytosol] + H+ [cytosol] + Phosphate [cytosol] + Phosphatidylglycerol (dioctadecanoyl, n-C18:0) [periplasm] | several | - | WP_014328286.1 or WP_014330526.1 or WP_014332423.1 | -
PG181abcpp: Phosphatidylglycerol transport via ABC system (n-C18:1, periplasm) | ATP [cytosol] + H2O [cytosol] + Phosphatidylglycerol (dioctadec-11-enoyl, n-C18:1) [cytosol] -> ADP [cytosol] + H+ [cytosol] + Phosphate [cytosol] + Phosphatidylglycerol (dioctadec-11-enoyl, n-C18:1) [periplasm] | several | - | WP_014328286.1 or WP_014330526.1 or WP_014332423.1 | -
PGP120abcpp: Phosphatidylglycerophosphate transport via ABC system (n-C12:0, periplasm) | ATP [cytosol] + H2O [cytosol] + Phosphatidylglycerophosphate (didodecanoyl, n-C12:0) [cytosol] -> ADP [cytosol] + H+ [cytosol] + Phosphate [cytosol] + Phosphatidylglycerophosphate (didodecanoyl, n-C12:0) [periplasm] | several | - | WP_014328286.1 or WP_014330526.1 or WP_014332423.1 | -
PGP140abcpp: Phosphatidylglycerophosphate transport via ABC system (n-C14:0, periplasm) | ATP [cytosol] + H2O [cytosol] + Phosphatidylglycerophosphate (ditetradecanoyl, n-C14:0) [cytosol] -> ADP [cytosol] + H+ [cytosol] + Phosphate [cytosol] + Phosphatidylglycerophosphate (ditetradecanoyl, n-C14:0) [periplasm] | several | - | WP_014328286.1 or WP_014330526.1 or WP_014332423.1 | -
PGP141abcpp: Phosphatidylglycerophosphate transport via ABC system (n-C14:1, periplasm) | ATP [cytosol] + H2O [cytosol] + Phosphatidylglycerophosphate (ditetradec-7-enoyl, n-C14:1) [cytosol] -> ADP [cytosol] + H+ [cytosol] + Phosphate [cytosol] + Phosphatidylglycerophosphate (ditetradec-7-enoyl, n-C14:1) [periplasm] | several | - | WP_014328286.1 or WP_014330526.1 or WP_014332423.1 | -
PGP160abcpp: Phosphatidylglycerophosphate transport via ABC system (n-C16:0, periplasm) | ATP [cytosol] + H2O [cytosol] + Phosphatidylglycerophosphate (dihexadecanoyl, n-C16:0) [cytosol] -> ADP [cytosol] + H+ [cytosol] + Phosphate [cytosol] + Phosphatidylglycerophosphate (dihexadecanoyl, n-C16:0) [periplasm] | several | - | WP_014328286.1 or WP_014330526.1 or WP_014332423.1 | -
PGP161abcpp: Phosphatidylglycerophosphate transport via ABC system (n-C16:1, periplasm) | ATP [cytosol] + H2O [cytosol] + Phosphatidylglycerophosphate (dihexadec-9-enoyl, n-C16:1) [cytosol] -> ADP [cytosol] + H+ [cytosol] + Phosphate [cytosol] + Phosphatidylglycerophosphate (dihexadec-9-enoyl, n-C16:1) [periplasm] | several | - | WP_014328286.1 or WP_014330526.1 or WP_014332423.1 | -
PGP180abcpp: Phosphatidylglycerophosphate transport via ABC system (n-C18:0, periplasm) | ATP [cytosol] + H2O [cytosol] + Phosphatidylglycerophosphate (dioctadecanoyl, n-C18:0) [cytosol] -> ADP [cytosol] + H+ [cytosol] + Phosphate [cytosol] + Phosphatidylglycerophosphate (dioctadecanoyl, n-C18:0) [periplasm] | several | - | WP_014328286.1 or WP_014330526.1 or WP_014332423.1 | -
PGP181abcpp: Phosphatidylglycerophosphate transport via ABC system (n-C18:1, periplasm) | ATP [cytosol] + H2O [cytosol] + Phosphatidylglycerophosphate (dioctadec-11-enoyl, n-C18:1) [cytosol] -> ADP [cytosol] + H+ [cytosol] + Phosphate [cytosol] + Phosphatidylglycerophosphate (dioctadec-11-enoyl, n-C18:1) [periplasm] | several | - | WP_014328286.1 or WP_014330526.1 or WP_014332423.1 | -
PPA_1pp: Inorganic diphosphatase (one proton translocation) (periplasm) | H2O [cytosol] + Diphosphate [cytosol] -> 2 Phosphate [cytosol] + H+ [periplasm] | several | 3.6.1.1 | WP_014327904.1 | -
PPAt4pp: Na+/Propionate symporter (periplasm) | Sodium [periplasm] + Propionate (n-C3:0) [periplasm] -> Sodium [cytosol] + Propionate (n-C3:0) [cytosol] | several | - | - | -
PPPNt2rpp: 3-phenylpropionate transport via proton symport, reversible (periplasm) | H+ [periplasm] + Phenylpropanoate [periplasm] <-> H+ [cytosol] + Phenylpropanoate [cytosol] | several | - | WP_014328530.1 | -
PROabcpp: L-proline transport via ABC system (periplasm) | ATP [cytosol] + H2O [cytosol] + L-Proline [periplasm] -> ADP [cytosol] + H+ [cytosol] + Phosphate [cytosol] + L-Proline [cytosol] | several | - | (WP_014329170.1 and WP_014329172.1 and WP_037396090.1) or (WP_014329586.1 and WP_014331051.1 and WP_014331056.1) or (WP_014331051.1 and WP_014331056.1 and WP_014331214.1) or (WP_014328173.1 and WP_014328174.1 and WP_014328175.1 and WP_014328176.1) | -
PROt2rpp: L-proline reversible transport via proton symport (periplasm) | H+ [periplasm] + L-Proline [periplasm] <-> H+ [cytosol] + L-Proline [cytosol] | several | - | WP_014330341.1 | -
PROGLYabcpp: L-Prolinylglycine (Pro-Gly) transport via ABC system (periplasm) | ATP [cytosol] + H2O [cytosol] + L-Prolinylglycine [periplasm] -> ADP [cytosol] + H+ [cytosol] + Phosphate [cytosol] + L-Prolinylglycine [cytosol] | several | - | WP_014327407.1 and WP_014327408.1 and WP_014327409.1 and WP_014327410.1 and WP_014327411.1 | -
PTRCabcpp: Putrescine transport via ABC system (periplasm) | ATP [cytosol] + H2O [cytosol] + Putrescine [periplasm] -> ADP [cytosol] + H+ [cytosol] + Phosphate [cytosol] + Putrescine [cytosol] | several | 3.6.3.31 | WP_014332749.1 or (WP_014327392.1 and WP_014327393.1 and WP_014327394.1 and WP_014327395.1) or (WP_014328993.1 and WP_014331741.1 and WP_014331742.1 and WP_014331743.1) or (WP_014328993.1 and WP_014331742.1 and WP_014331743.1 and WP_037450153.1) or (WP_014329010.1 and WP_014329012.1 and WP_014329013.1 and WP_037397075.1) or (WP_014329326.1 and WP_014331741.1 and WP_014331742.1 and WP_014331743.1) or (WP_014331648.1 and WP_014332749.1 and WP_014332751.1 and WP_014332752.1) or (WP_014331716.1 and WP_014331741.1 and WP_014331742.1 and WP_014331743.1) or (WP_014331716.1 and WP_014331742.1 and WP_014331743.1 and WP_037450153.1) | -
PTRCt2pp: Putrescine transport in via proton symport | H+ [periplasm] + Putrescine [periplasm] -> H+ [cytosol] + Putrescine [cytosol] | several | - | WP_014331355.1 | -
RIBabcpp: D-ribose transport via ABC system (periplasm) | ATP [cytosol] + H2O [cytosol] + D-Ribose [periplasm] -> ADP [cytosol] + H+ [cytosol] + Phosphate [cytosol] + D-Ribose [cytosol] | several | 3.6.3.17 | WP_014329216.1 or (WP_014331681.1 and WP_014331682.1 and WP_014331683.1) or (WP_014331680.1 and WP_014331681.1 and WP_014331682.1 and WP_014331683.1) or (WP_014331680.1 and WP_014331681.1 and WP_014331683.1 and WP_037391834.1) | -
SALCHS4abcpp: Salmochelin S4 transport via ABC system periplasm | ATP [cytosol] + H2O [cytosol] + Salmochelin-S4 [cytosol] -> ADP [cytosol] + H+ [cytosol] + Phosphate [cytosol] + Salmochelin-S4 [periplasm] | several | - | WP_014332336.1 | -
SO3abcpp: Sulfite transport via ABC system (periplasm) | ATP [cytosol] + H2O [cytosol] + Sulfite [periplasm] -> ADP [cytosol] + H+ [cytosol] + Phosphate [cytosol] + Sulfite [cytosol] | several | - | WP_014332095.1 and WP_014332096.1 and WP_014332097.1 and WP_014332098.1 | -
SULFACabcpp: Sulfoacetate transport via ABC system (periplasm) | ATP [cytosol] + H2O [cytosol] + Sulfoacetate [periplasm] -> ADP [cytosol] + H+ [cytosol] + Phosphate [cytosol] + Sulfoacetate [cytosol] | several | - | WP_014857896.1 and WP_014857897.1 and WP_015633530.1 | -
TAGptspp: D Tagatose transport via PEPPyr PTS periplasm | Phosphoenolpyruvate [cytosol] + D-Tagatose [periplasm] -> Pyruvate [cytosol] + D-Tagatose-1-phosphate [cytosol] | several | - | - | -
TARTRDtpp: D Tartrate facilitated transport periplasm | D-tartrate [periplasm] <-> D-tartrate [cytosol] | several | - | - | -
TAURabcpp: Taurine transport via ABC system (periplasm) | ATP [cytosol] + H2O [cytosol] + Taurine [periplasm] -> ADP [cytosol] + H+ [cytosol] + Phosphate [cytosol] + Taurine [cytosol] | several | 3.6.3.36 | (WP_014329355.1 and WP_014329356.1 and WP_014329358.1) or (WP_014331576.1 and WP_014331577.1 and WP_014331578.1) or (WP_014857896.1 and WP_014857897.1 and WP_015633530.1) | -
TYRt2rpp: L-tyrosine reversible transport via proton symport (periplasm) | H+ [periplasm] + L-Tyrosine [periplasm] <-> H+ [cytosol] + L-Tyrosine [cytosol] | several | - | WP_014329558.1 | -
UHBZ1t_pp: UHBZ1t LPAREN pp RPAREN | H+ [periplasm] + 4-Hydroxybenzoate [periplasm] <-> 4-Hydroxybenzoate [cytosol] + H+ [cytosol] | several | - | - | -
UREAtpp: Urea transport via facilitate diffusion (periplasm) | Urea [periplasm] <-> Urea [cytosol] | several | - | - | -
URIt2pp: Uridine transport in via proton symport (periplasm) | H+ [periplasm] + Uridine [periplasm] <-> H+ [cytosol] + Uridine [cytosol] | several | - | - | -
VALabcpp: L-valine transport via ABC system (periplasm) | ATP [cytosol] + H2O [cytosol] + L-Valine [periplasm] -> ADP [cytosol] + H+ [cytosol] + Phosphate [cytosol] + L-Valine [cytosol] | several | - | (WP_014328173.1 and WP_014328174.1 and WP_014328175.1 and WP_014328176.1) or (WP_014327613.1 and WP_014329311.1 and WP_014329312.1 and WP_014329313.1 and WP_014329314.1) or (WP_014327613.1 and WP_014329311.1 and WP_014329312.1 and WP_014329314.1 and WP_014330472.1) or (WP_014327613.1 and WP_014329312.1 and WP_014329314.1 and WP_014329981.1 and WP_014330472.1) or (WP_014329474.1 and WP_014329475.1 and WP_014330471.1 and WP_014330472.1 and WP_014331982.1) or (WP_014332548.1 and WP_014332549.1 and WP_014332550.1 and WP_014332551.1 and WP_014332552.1) | -
ARGabcpp: L-arginine transport via ABC system (periplasm) | ATP [cytosol] + H2O [cytosol] + L-Arginine [periplasm] -> ADP [cytosol] + L-Arginine [cytosol] + H+ [cytosol] + Phosphate [cytosol] | several | 3.6.3.21 | (WP_014330131.1 and WP_014331196.1) or (WP_014327243.1 and WP_014332495.1 and WP_037391951.1 and WP_037391955.1) or (WP_014328173.1 and WP_014328174.1 and WP_014328175.1 and WP_014328176.1) | -
ARGORNt7pp: Arginine/ornithine antiporter (periplasm) | Ornithine [cytosol] + L-Arginine [periplasm] <-> L-Arginine [cytosol] + Ornithine [periplasm] | several | - | WP_014329772.1 | -
ARGt3pp: L-arginine transport out via proton antiport (cytoplasm to periplasm) | L-Arginine [cytosol] + H+ [periplasm] -> H+ [cytosol] + L-Arginine [periplasm] | several | - | WP_014332911.1 | -
ORNabcpp: Ornithine transport via ABC system (periplasm) | ATP [cytosol] + H2O [cytosol] + Ornithine [periplasm] -> ADP [cytosol] + H+ [cytosol] + Ornithine [cytosol] + Phosphate [cytosol] | several | 3.6.3.21 | WP_014327243.1 and WP_014332495.1 and WP_037391951.1 and WP_037391955.1 | -
CYSabcpp: L-cysteine uptake via ABC system (periplasm) | ATP [cytosol] + H2O [cytosol] + L-Cysteine [periplasm] -> ADP [cytosol] + L-Cysteine [cytosol] + H+ [cytosol] + Phosphate [cytosol] | several | 3.6.3.21 | WP_014327208.1 and WP_014330186.1 and WP_014857732.1 | -
CYStpp: L-cysteine export via facilitated transport | L-Cysteine [cytosol] -> L-Cysteine [periplasm] | several | - | WP_014327743.1 or WP_041410433.1 | -
INDOLEt2pp: Indole transport via proton symport, irreversible (periplasm) | H+ [cytosol] + Indole [cytosol] -> H+ [periplasm] + Indole [periplasm] | several | - | WP_014330563.1 or (WP_014330562.1 and WP_014330563.1) or (WP_014328210.1 and WP_014330562.1 and WP_014330563.1) | -
INDOLEt2rpp: Indole transport via proton symport, reversible (periplasm) | H+ [periplasm] + Indole [periplasm] <-> H+ [cytosol] + Indole [cytosol] | several | - | - | -
LYSabcpp: L-lysine transport via ABC system (periplasm) | ATP [cytosol] + H2O [cytosol] + L-Lysine [periplasm] -> ADP [cytosol] + H+ [cytosol] + L-Lysine [cytosol] + Phosphate [cytosol] | several | 3.6.3.21 | (WP_014330131.1 and WP_014331196.1) or (WP_014327243.1 and WP_014328560.1 and WP_014332495.1 and WP_014332496.1) or (WP_014327243.1 and WP_014332495.1 and WP_037391951.1 and WP_037391955.1) or (WP_014327418.1 and WP_014328560.1 and WP_014328561.1 and WP_080578518.1) | -
LYSt3pp: L-lysine transport out via proton antiport (cytoplasm to periplasm) | L-Lysine [cytosol] + H+ [periplasm] -> H+ [cytosol] + L-Lysine [periplasm] | several | - | WP_014332911.1 or WP_080589604.1 | -
SPMDabcpp: Spermidine transport via ABC system (periplasm) | ATP [cytosol] + H2O [cytosol] + Spermidine [periplasm] -> ADP [cytosol] + H+ [cytosol] + Phosphate [cytosol] + Spermidine [cytosol] | several | 3.6.3.31 | (WP_014328993.1 and WP_014331741.1 and WP_014331742.1 and WP_014331743.1) or (WP_014328993.1 and WP_014331742.1 and WP_014331743.1 and WP_037450153.1) or (WP_014329010.1 and WP_014329012.1 and WP_014329013.1 and WP_037397075.1) or (WP_014329326.1 and WP_014331741.1 and WP_014331742.1 and WP_014331743.1) or (WP_014331648.1 and WP_014332749.1 and WP_014332751.1 and WP_014332752.1) or (WP_014331716.1 and WP_014331741.1 and WP_014331742.1 and WP_014331743.1) or (WP_014331716.1 and WP_014331742.1 and WP_014331743.1 and WP_037450153.1) | -
SPMDt3pp: Spermidine transport out via proton antiport (periplasm) | Spermidine [cytosol] + H+ [periplasm] -> H+ [cytosol] + Spermidine [periplasm] | several | - | WP_014328365.1 and WP_014328366.1 | -
SUCCt2_2pp: Succinate transport via proton symport (2 H) (periplasm) | 2 H+ [periplasm] + Succinate [periplasm] -> 2 H+ [cytosol] + Succinate [cytosol] | several | - | WP_014331162.1 | -
SUCCt3pp: Succinate transport out via proton antiport (periplasm) | Succinate [cytosol] + H+ [periplasm] -> H+ [cytosol] + Succinate [periplasm] | several | - | - | -
THRabcpp: L-threonine transport via ABC system (periplasm) | ATP [cytosol] + H2O [cytosol] + L-Threonine [periplasm] -> ADP [cytosol] + H+ [cytosol] + Phosphate [cytosol] + L-Threonine [cytosol] | several | - | (WP_014327613.1 and WP_014329311.1 and WP_014329312.1 and WP_014329313.1 and WP_014329314.1) or (WP_014327613.1 and WP_014329311.1 and WP_014329312.1 and WP_014329314.1 and WP_014330472.1) or (WP_014327613.1 and WP_014329312.1 and WP_014329314.1 and WP_014329981.1 and WP_014330472.1) | -
THRt2pp: L-threonine efflux transport via proton antiport (periplasm) | L-Threonine [cytosol] + H+ [periplasm] -> H+ [cytosol] + L-Threonine [periplasm] | several | - | WP_014332910.1 or WP_037429644.1 | -